Histidine metabolism in Cutibacterium acnes HL043PA1
Subsystem of AGORA2 Cutibacterium acnes HL043PA1, a genome-scale metabolic model of Cutibacterium acnes HL043PA1, version 2.01. It holds 19 reactions and 23 genes.

- ATP + 5-Phospho-alpha-D-ribose 1-diphosphate -> Diphosphate + 1-(5-Phosphoribosyl)-ATP in the cytosol. ATP phosphoribosyltransferase (EC 2.4.2.17), encoded by 765072.3.1932_1.peg. MetaNetX MNXR68424.
- H2O + 1-(5-Phosphoribosyl)-ATP -> H+ + Diphosphate + 1-(5-Phosphoribosyl)-AMP in the cytosol. phosphoribosyl-ATP pyrophosphatase (EC 3.6.1.31), encoded by 765072.3.1931_4.peg. MetaNetX MNXR4426.
- H2O + 1-(5-Phosphoribosyl)-AMP -> 1-(5-Phosphoribosyl)-5-[(5-phosphoribosylamino)methylideneamino]imidazole-4-carboxamide in the cytosol. phosphoribosyl-AMP cyclohydrolase (EC 3.5.4.19), encoded by 765072.3.974_5.peg. MetaNetX MNXR4424.
- 1-(5-Phosphoribosyl)-5-[(5-phosphoribosylamino)methylideneamino]imidazole-4-carboxamide <-> 5-[(5-phospho-1-deoxyribulos-1-ylamino)methylideneamino]-1-(5-phosphoribosyl)imidazole-4-carboxamide in the cytosol. 1-(5-phosphoribosyl)-5-[(5-phosphoribosylamino)methylideneamino)imidazole-4-carboxamide isomerase (EC 5.3.1.16), encoded by 765072.3.1004_6.peg. MetaNetX MNXR4439.
- L-glutamine + 5-[(5-phospho-1-deoxyribulos-1-ylamino)methylideneamino]-1-(5-phosphoribosyl)imidazole-4-carboxamide -> 5-Amino-1-(5-Phospho-D-ribosyl)imidazole-4-carboxamide + D-erythro-1-(Imidazol-4-yl)glycerol 3-phosphate + L-glutamate + H+ in the cytosol. Imidazole-glycerol-3-phosphate synthase (EC 2.4.2.-), encoded by 765072.3.1003_7.peg. MetaNetX MNXR31741.
- D-erythro-1-(Imidazol-4-yl)glycerol 3-phosphate -> H2O + 3-(Imidazol-4-yl)-2-oxopropyl phosphate in the cytosol. imidazoleglycerol-phosphate dehydratase (EC 4.2.1.19), encoded by 765072.3.1002_8.peg. MetaNetX MNXR3090.
- 2-Oxoglutarate + L-Histidinol phosphate <-> L-glutamate + 3-(Imidazol-4-yl)-2-oxopropyl phosphate in the cytosol. Histidinol-phosphate aminotransferase (EC 2.6.1.9), encoded by 765072.3.1001_9.peg. MetaNetX MNXR31722.
- H2O + L-Histidinol phosphate -> L-Histidinol + phosphate in the cytosol. histidinol-phosphatase (EC 3.1.3.15), encoded by 765072.3.1122_12.peg. MetaNetX MNXR2969.
- H2O + L-Histidinol + 2 NAD+ -> 3 H+ + L-histidine + 2 NADH in the cytosol. histidinol dehydrogenase (EC 1.1.1.23), encoded by 765072.3.1000_15.peg. MetaNetX MNXR2968.
- L-histidine -> Ammonium + Urocanate in the cytosol. Histidase (EC 4.3.1.3), encoded by HMPREF9570_RS10695 or WP_002518175.1. MetaNetX MNXR83116.
- H2O + Urocanate -> 4-Imidazolone-5-propanoate in the cytosol. Urocanase (EC 4.2.1.49), encoded by HMPREF9570_RS10715 or WP_002519713.1. KEGG R02914; MetaNetX MNXR105150.
- 4-Imidazolone-5-propanoate + H2O -> N-Formimidoyl-L-glutamate + H+ in the cytosol. Imidazolonepropionase (EC 3.5.2.7), encoded by HMPREF9570_RS10700 or WP_002519716.1. Rhea 23663; KEGG R02288; MetaNetX MNXR100896.
- N-Formimidoyl-L-glutamate + H2O + H+ -> Formamide + L-glutamate in the cytosol. formimidoylglutamase (EC 3.5.3.8), encoded by HMPREF9570_RS01705. MetaNetX MNXR33152.
- N-Formimidoyl-L-glutamate + H2O + H+ <-> N-Formyl-L-glutamate + Ammonium in the cytosol. N-Formimino-L-glutamate iminohydrolase (EC 3.5.3.8), encoded by HMPREF9570_RS10705. MetaNetX MNXR93753.
- H2O + N-Formyl-L-glutamate -> Formate + L-glutamate in the cytosol. Nforglu[c] amidohydrolase irreversible, encoded by HMPREF9570_RS10710.
- H2O + N-Formyl-L-aspartate <-> L-aspartate + Formate in the cytosol. N-Formyl-L-aspartate amidohydrolase, encoded by WP_002515543.1 or HMPREF9570_RS07665.
- L-Histidinol + NAD+ <-> H+ + L-Histidinal + NADH in the cytosol. L-histidinol:NAD+ oxidoreductase, encoded by (HMPREF9570_RS06870 or WP_002520526.1) or (HMPREF9570_RS06870 or WP_002520526.1). MetaNetX MNXR58251.
- H2O + L-Histidinal + NAD+ -> 2 H+ + L-histidine + NADH in the cytosol. L-histidinal:NAD+ oxidoreductase, encoded by (HMPREF9570_RS06870 or WP_002520526.1) or (HMPREF9570_RS06870 or WP_002520526.1). MetaNetX MNXR59227.
- H2O + imidazole-4-acetaldehyde + NAD+ -> 2 H+ + imidazol-4-ylacetate + NADH in the cytosol. Imidazole Acetaldeyde Dehydrogenase (EC 1.2.1.3), encoded by WP_002516030.1. Rhea 31062; KEGG R04065; MetaNetX MNXR95745.

Genes: 765072.3.1932_1.peg, HMPREF9570_RS01705, HMPREF9570_RS10695, WP_002518175.1, 765072.3.1000_15.peg, HMPREF9570_RS06870, WP_002520526.1, 765072.3.1122_12.peg, 765072.3.1001_9.peg, 765072.3.1003_7.peg, 765072.3.1002_8.peg, WP_002516030.1, HMPREF9570_RS10700, WP_002519716.1, WP_002515543.1, HMPREF9570_RS07665, HMPREF9570_RS10705, HMPREF9570_RS10710, 765072.3.974_5.peg, 765072.3.1931_4.peg, 765072.3.1004_6.peg, HMPREF9570_RS10715, WP_002519713.1